# Oxidative phosphorylation - Cobetia sp. D5
KEGG pathway cobd00190
Organism: Cobetia sp. D5 (Prokaryotes > Bacteria > other Gammaproteobacteria > Cobetia)
Derived from the reference map by orthology, which does not show that the pathway is active here.
Only part of this genome's gene assignments is listed here.
Class: Metabolism > Energy metabolism

Reactions:
* Succinate + Quinone => Fumarate + Hydroquinone. Quinone + Succinate <=> Hydroquinone + Fumarate (R02164, EC 1.3.5.1). Catalysed by succinate dehydrogenase flavoprotein subunit: sdhA (U0O11_02515); succinate dehydrogenase cytochrome b subunit: sdhC (U0O11_02505); succinate dehydrogenase membrane anchor subunit: sdhD (U0O11_02510).

Other genes on the map:
* U0O11_01470: cbb3-type cytochrome c oxidase subunit I [K00404; EC 7.1.1.9]
* petA (U0O11_03535): ubiquinol-cytochrome c reductase iron-sulfur subunit [K00411; EC 7.1.1.8]
* cydX (U0O11_05545): cytochrome bd-I ubiquinol oxidase subunit X [K00424; EC 7.1.1.7]
* cydB (U0O11_05540): cytochrome bd ubiquinol oxidase subunit II [K00426; EC 7.1.1.7]
* cydB (U0O11_09975): cytochrome bd ubiquinol oxidase subunit II [K00426; EC 7.1.1.7]
* ppk1 (U0O11_15640): polyphosphate kinase [K00937; EC 2.7.4.1]
* ppa (U0O11_04055): inorganic pyrophosphatase [K01507; EC 3.6.1.1]
* atpB (U0O11_17430): F-type H+-transporting ATPase subunit a [K02108]
* atpE (U0O11_17425): F-type H+-transporting ATPase subunit c [K02110]
* atpA (U0O11_17410): F-type H+/Na+-transporting ATPase subunit alpha [K02111; EC 7.1.2.2, 7.2.2.1]
* atpD (U0O11_17400): F-type H+/Na+-transporting ATPase subunit beta [K02112; EC 7.1.2.2, 7.2.2.1]
* atpG (U0O11_17405): F-type H+-transporting ATPase subunit gamma [K02115]
* cyoE (U0O11_02185): heme o synthase [K02257; EC 2.5.1.141]
* U0O11_04800: COX15/CtaA family protein [K02259; EC 1.17.99.9]
* ctaD (U0O11_04770): cytochrome c oxidase subunit I [K02274; EC 7.1.1.9]
* coxB (U0O11_04765): cytochrome c oxidase subunit II [K02275; EC 7.1.1.9]
* cyoA (U0O11_02165): cytochrome o ubiquinol oxidase subunit II [K02297; EC 7.1.1.3]
* cyoB (U0O11_02170): cytochrome o ubiquinol oxidase subunit I [K02298; EC 7.1.1.3]
* cyoC (U0O11_02175): cytochrome o ubiquinol oxidase subunit III [K02299]
* cyoD (U0O11_02180): cytochrome o ubiquinol oxidase subunit IV [K02300]
* ppk2 (U0O11_13140): polyphosphate kinase [K22468; EC 2.7.4.34]

Modules complete in this genome:
* Succinate dehydrogenase, prokaryotes (M00149)
* Cytochrome bc1 complex respiratory unit (M00151)
* Cytochrome c oxidase, prokaryotes (M00155)
* Cytochrome o ubiquinol oxidase (M00417)
* F-type ATPase, prokaryotes and chloroplasts (M00157)
